Metabolic pathways - Stutzerimonas stutzeri RCH2 (part 2 of 8)
KEGG pathway psh01100
Organism: Stutzerimonas stutzeri RCH2 (Prokaryotes > Bacteria > other Gammaproteobacteria > Stutzerimonas)
Derived from the reference map by orthology, which does not show that the pathway is active here.

Heme biosynthesis, plants and bacteria, glutamate => heme (module M00121, complete in this genome):
2) L-Glutamyl-tRNA(Glu) <=> (S)-4-Amino-5-oxopentanoate. L-Glutamyl-tRNA(Glu) + NADPH + H+ <=> (S)-4-Amino-5-oxopentanoate + tRNA(Glu) + NADP+ (R04109, EC 1.2.1.70). Catalysed by glutamyl-tRNA reductase: Psest_1112.
3) (S)-4-Amino-5-oxopentanoate <=> 5-Aminolevulinate. 5-Aminolevulinate <=> (S)-4-Amino-5-oxopentanoate (R02272, EC 5.4.3.8). Catalysed by glutamate-1-semialdehyde 2,1-aminomutase: Psest_0535.
4) 5-Aminolevulinate <=> Porphobilinogen. 2 5-Aminolevulinate <=> Porphobilinogen + 2 H2O (R00036, EC 4.2.1.24). Catalysed by porphobilinogen synthase: Psest_3733.
5) Porphobilinogen <=> Hydroxymethylbilane. 4 Porphobilinogen + H2O <=> Hydroxymethylbilane + 4 Ammonia (R00084, EC 2.5.1.61). Catalysed by hydroxymethylbilane synthase: Psest_3748.
6) Hydroxymethylbilane <=> Uroporphyrinogen III. Hydroxymethylbilane <=> Uroporphyrinogen III + H2O (R03165, EC 4.2.1.75). Catalysed by uroporphyrinogen-III synthase: Psest_3747.
7) Uroporphyrinogen III <=> Coproporphyrinogen III. Uroporphyrinogen III <=> Coproporphyrinogen III + 4 CO2 (R03197, EC 4.1.1.37). Catalysed by uroporphyrinogen decarboxylase: Psest_3709.
8) Coproporphyrinogen III <=> Protoporphyrinogen IX. Coproporphyrinogen III + Oxygen <=> Protoporphyrinogen IX + 2 CO2 + 2 H2O (R03220, EC 1.3.3.3). Catalysed by coproporphyrinogen III oxidase: Psest_0028. Alternatively: Coproporphyrinogen III + 2 S-Adenosyl-L-methionine <=> Protoporphyrinogen IX + 2 CO2 + 2 L-Methionine + 2 5'-Deoxyadenosine (R06895, EC 1.3.98.3). Catalysed by oxygen-independent coproporphyrinogen III oxidase: Psest_2234, Psest_2404, Psest_2537.
9) Protoporphyrinogen IX <=> Protoporphyrin. Protoporphyrinogen IX + 3 Acceptor <=> Protoporphyrin + 3 Reduced acceptor (R12605, EC 1.3.99.-). Catalysed by protoporphyrinogen IX oxidase: Psest_2513, Psest_3640.
10) Protoporphyrin <=> Heme. Protoporphyrin + Fe2+ <=> Heme + 2 H+ (R00310, EC 4.98.1.1). Catalysed by protoporphyrin/coproporphyrin ferrochelatase: Psest_2393.

Glycolysis (Embden-Meyerhof pathway), glucose => pyruvate (module M00001, complete in this genome):
1) alpha-D-Glucose <=> alpha-D-Glucose 6-phosphate. ATP + alpha-D-Glucose <=> ADP + alpha-D-Glucose 6-phosphate (R01786, EC 2.7.1.2). Catalysed by glucokinase: Psest_0850, Psest_1893.
2) alpha-D-Glucose 6-phosphate <=> D-Fructose 6-phosphate (R13199, EC 5.3.1.9). Catalysed by glucose-6-phosphate isomerase: Psest_0993.
3) D-Fructose 6-phosphate <=> D-Fructose 1,6-bisphosphate. ATP + D-Fructose 6-phosphate <=> ADP + D-Fructose 1,6-bisphosphate (R00756, EC 2.7.1.11). Catalysed by 6-phosphofructokinase 2: Psest_1933.
4) D-Fructose 1,6-bisphosphate <=> Glycerone phosphate + D-Glyceraldehyde 3-phosphate (R01068, EC 4.1.2.13). Catalysed by fructose-bisphosphate aldolase, class II: Psest_0333.
5) Glycerone phosphate <=> D-Glyceraldehyde 3-phosphate. D-Glyceraldehyde 3-phosphate <=> Glycerone phosphate (R01015, EC 5.3.1.1). Catalysed by triosephosphate isomerase (TIM): Psest_0975.
6) D-Glyceraldehyde 3-phosphate <=> 3-Phospho-D-glyceroyl phosphate. D-Glyceraldehyde 3-phosphate + Orthophosphate + NAD+ <=> 3-Phospho-D-glyceroyl phosphate + NADH + H+ (R01061, EC 1.2.1.12). Catalysed by glyceraldehyde 3-phosphate dehydrogenase (phosphorylating): Psest_1654, Psest_3784.
7) 3-Phospho-D-glyceroyl phosphate <=> 3-Phospho-D-glycerate. ATP + 3-Phospho-D-glycerate <=> ADP + 3-Phospho-D-glyceroyl phosphate (R01512, EC 2.7.2.3). Catalysed by phosphoglycerate kinase: Psest_0330.
8) 3-Phospho-D-glycerate <=> 2-Phospho-D-glycerate. 2-Phospho-D-glycerate <=> 3-Phospho-D-glycerate (R01518, EC 5.4.2.12). Catalysed by 2,3-bisphosphoglycerate-independent phosphoglycerate mutase: Psest_0162.
9) 2-Phospho-D-glycerate <=> Phosphoenolpyruvate. 2-Phospho-D-glycerate <=> Phosphoenolpyruvate + H2O (R00658, EC 4.2.1.11). Catalysed by enolase 1/2/3: Psest_2822.
10) Phosphoenolpyruvate <=> Pyruvate. ATP + Pyruvate <=> ADP + Phosphoenolpyruvate (R00200, EC 2.7.1.40). Catalysed by pyruvate kinase: Psest_1177, Psest_3190.

Lysine biosynthesis, succinyl-DAP pathway, aspartate => lysine (module M00016, complete in this genome):
1) L-Aspartate <=> 4-Phospho-L-aspartate. ATP + L-Aspartate <=> ADP + 4-Phospho-L-aspartate (R00480, EC 2.7.2.4). Catalysed by aspartate kinase: Psest_2988, Psest_4094.
2) 4-Phospho-L-aspartate <=> L-Aspartate 4-semialdehyde. L-Aspartate 4-semialdehyde + Orthophosphate + NADP+ <=> 4-Phospho-L-aspartate + NADPH + H+ (R02291, EC 1.2.1.11). Catalysed by aspartate-semialdehyde dehydrogenase: Psest_2588.
3) L-Aspartate 4-semialdehyde <=> (2S,4S)-4-Hydroxy-2,3,4,5-tetrahydrodipicolinate. L-Aspartate 4-semialdehyde + Pyruvate <=> (2S,4S)-4-Hydroxy-2,3,4,5-tetrahydrodipicolinate + H2O (R10147, EC 4.3.3.7). Catalysed by 4-hydroxy-tetrahydrodipicolinate synthase: Psest_1515.
4) (2S,4S)-4-Hydroxy-2,3,4,5-tetrahydrodipicolinate <=> 2,3,4,5-Tetrahydrodipicolinate. 2,3,4,5-Tetrahydrodipicolinate + NAD+ + H2O <=> (2S,4S)-4-Hydroxy-2,3,4,5-tetrahydrodipicolinate + NADH + H+ (R04198, EC 1.17.1.8). Catalysed by 4-hydroxy-tetrahydrodipicolinate reductase: Psest_0966. Alternatively: 2,3,4,5-Tetrahydrodipicolinate + NADP+ + H2O <=> (2S,4S)-4-Hydroxy-2,3,4,5-tetrahydrodipicolinate + NADPH + H+ (R04199, EC 1.17.1.8). Catalysed by 4-hydroxy-tetrahydrodipicolinate reductase: Psest_0966.
5) 2,3,4,5-Tetrahydrodipicolinate <=> N-Succinyl-2-L-amino-6-oxoheptanedioate. Succinyl-CoA + 2,3,4,5-Tetrahydrodipicolinate + H2O <=> CoA + N-Succinyl-2-L-amino-6-oxoheptanedioate (R04365, EC 2.3.1.117). Catalysed by 2,3,4,5-tetrahydropyridine-2,6-dicarboxylate N-succinyltransferase: Psest_1465.
6) N-Succinyl-2-L-amino-6-oxoheptanedioate <=> N-Succinyl-LL-2,6-diaminoheptanedioate. N-Succinyl-LL-2,6-diaminoheptanedioate + 2-Oxoglutarate <=> N-Succinyl-2-L-amino-6-oxoheptanedioate + L-Glutamate (R04475, EC 2.6.1.17). Catalysed by N-succinyldiaminopimelate aminotransferase: Psest_1470.
7) N-Succinyl-LL-2,6-diaminoheptanedioate <=> LL-2,6-Diaminoheptanedioate. N-Succinyl-LL-2,6-diaminoheptanedioate + H2O <=> Succinate + LL-2,6-Diaminoheptanedioate (R02734, EC 3.5.1.18). Catalysed by succinyl-diaminopimelate desuccinylase: Psest_1618.
8) LL-2,6-Diaminoheptanedioate <=> meso-2,6-Diaminoheptanedioate (R02735, EC 5.1.1.7). Catalysed by diaminopimelate epimerase: Psest_3765.
9) meso-2,6-Diaminoheptanedioate <=> L-Lysine. meso-2,6-Diaminoheptanedioate <=> L-Lysine + CO2 (R00451, EC 4.1.1.20). Catalysed by diaminopimelate decarboxylase: Psest_3764.

Cobalamin biosynthesis, cobyrinate a,c-diamide => cobalamin (module M00122, complete in this genome):
1) Cob(II)yrinate a,c diamide <=> Adenosyl cobyrinate a,c diamide. 2 ATP + 2 Cob(II)yrinate a,c diamide + [Reduced NADPH---hemoprotein reductase] <=> 2 Triphosphate + 2 Adenosyl cobyrinate a,c diamide + [Oxidized NADPH---hemoprotein reductase] (R12184, EC 2.5.1.17). Catalysed by cob(I)alamin adenosyltransferase: Psest_1138; cob(I)alamin adenosyltransferase: Psest_3014.
2) Adenosyl cobyrinate a,c diamide <=> Adenosyl cobyrinate hexaamide. Adenosyl cobyrinate a,c diamide + 4 L-Glutamine + 4 ATP + 4 H2O <=> Adenosyl cobyrinate hexaamide + 4 L-Glutamate + 4 Orthophosphate + 4 ADP (R05225, EC 6.3.5.10). Catalysed by adenosylcobyric acid synthase: Psest_3008.
3) Adenosyl cobyrinate hexaamide <=> Adenosyl cobinamide. ATP + Adenosyl cobyrinate hexaamide + (R)-1-Aminopropan-2-ol <=> ADP + Orthophosphate + Adenosyl cobinamide (R07302, EC 6.3.1.10). Catalysed by cobalamin biosynthesis protein CobC: Psest_3009; adenosylcobinamide-phosphate synthase: Psest_3010.
4) Adenosyl cobinamide <=> Adenosyl cobinamide phosphate. Adenosyl cobinamide + ATP <=> Adenosyl cobinamide phosphate + ADP (R05221, EC 2.7.1.156). Catalysed by adenosylcobinamide kinase / adenosylcobinamide-phosphate guanylyltransferase: Psest_3007. Alternatively: Adenosyl cobinamide + GTP <=> Adenosyl cobinamide phosphate + GDP (R06558, EC 2.7.1.156). Catalysed by adenosylcobinamide kinase / adenosylcobinamide-phosphate guanylyltransferase: Psest_3007.
  Alternative to steps 3-4: Adenosyl cobyrinate hexaamide <=> Adenosyl cobinamide phosphate. Adenosyl cobyrinate hexaamide + D-1-Aminopropan-2-ol O-phosphate + ATP <=> Adenosyl cobinamide phosphate + ADP + Orthophosphate (R06529, EC 6.3.1.10). Catalysed by cobalamin biosynthesis protein CobC: Psest_3009; adenosylcobinamide-phosphate synthase: Psest_3010.
5) Adenosyl cobinamide phosphate <=> Adenosine-GDP-cobinamide. Adenosyl cobinamide phosphate + GTP <=> Adenosine-GDP-cobinamide + Diphosphate (R05222, EC 2.7.7.62). Catalysed by adenosylcobinamide kinase / adenosylcobinamide-phosphate guanylyltransferase: Psest_3007.
6) New starting compound: Dimethylbenzimidazole <=> N1-(5-Phospho-alpha-D-ribosyl)-5,6-dimethylbenzimidazole. Nicotinate D-ribonucleotide + Dimethylbenzimidazole <=> Nicotinate + N1-(5-Phospho-alpha-D-ribosyl)-5,6-dimethylbenzimidazole + H+ (R04148, EC 2.4.2.21). Catalysed by nicotinate-nucleotide--dimethylbenzimidazole phosphoribosyltransferase: Psest_3006.
7) N1-(5-Phospho-alpha-D-ribosyl)-5,6-dimethylbenzimidazole <=> alpha-Ribazole. N1-(5-Phospho-alpha-D-ribosyl)-5,6-dimethylbenzimidazole + H2O <=> alpha-Ribazole + Orthophosphate (R04594, EC 3.1.3.73). Catalysed by alpha-ribazole phosphatase: Psest_3005.
8) Adenosine-GDP-cobinamide + alpha-Ribazole <=> Cobamide coenzyme. Cobamide coenzyme + GMP <=> Adenosine-GDP-cobinamide + alpha-Ribazole (R05223, EC 2.7.8.26). Catalysed by adenosylcobinamide-GDP ribazoletransferase: Psest_3004.

Pimeloyl-ACP biosynthesis, BioC-BioH pathway, malonyl-ACP => pimeloyl-ACP (module M00572, complete in this genome):
1) Malonyl-[acyl-carrier protein] <=> Malonyl-[acp] methyl ester. S-Adenosyl-L-methionine + Malonyl-[acyl-carrier protein] <=> S-Adenosyl-L-homocysteine + Malonyl-[acp] methyl ester (R09543, EC 2.1.1.197). Catalysed by malonyl-CoA O-methyltransferase: Psest_0414.
2) Malonyl-[acp] methyl ester <=> 3-Ketoglutaryl-[acp] methyl ester. Malonyl-[acp] methyl ester + Malonyl-[acyl-carrier protein] <=> 3-Ketoglutaryl-[acp] methyl ester + CO2 + Acyl-carrier protein (R10115, EC 2.3.1.179, 2.3.1.41). Catalysed by 3-oxoacyl-[acyl-carrier-protein] synthase I: Psest_2473, Psest_3701; 3-oxoacyl-[acyl-carrier-protein] synthase II: Psest_1690, Psest_3704.
3) 3-Ketoglutaryl-[acp] methyl ester <=> 3-Hydroxyglutaryl-[acp] methyl ester. 3-Ketoglutaryl-[acp] methyl ester + NADPH + H+ <=> 3-Hydroxyglutaryl-[acp] methyl ester + NADP+ (R10116, EC 1.1.1.100). Catalysed by 3-oxoacyl-[acyl-carrier protein] reductase: Psest_1147, Psest_1688, Psest_2358, Psest_3703.
4) 3-Hydroxyglutaryl-[acp] methyl ester <=> Enoylglutaryl-[acp] methyl ester. 3-Hydroxyglutaryl-[acp] methyl ester <=> Enoylglutaryl-[acp] methyl ester + H2O (R10117, EC 4.2.1.59). Catalysed by 3-hydroxyacyl-[acyl-carrier-protein] dehydratase: Psest_2831.
5) Enoylglutaryl-[acp] methyl ester <=> Glutaryl-[acp] methyl ester. Enoylglutaryl-[acp] methyl ester + NADPH + H+ <=> Glutaryl-[acp] methyl ester + NADP+ (R10118, EC 1.3.1.10). Catalysed by enoyl-[acyl-carrier protein] reductase I: Psest_2063.
6) Glutaryl-[acp] methyl ester <=> 3-Ketopimeloyl-[acp] methyl ester. Glutaryl-[acp] methyl ester + Malonyl-[acyl-carrier protein] <=> 3-Ketopimeloyl-[acp] methyl ester + CO2 + Acyl-carrier protein (R10119, EC 2.3.1.179, 2.3.1.41). Catalysed by 3-oxoacyl-[acyl-carrier-protein] synthase I: Psest_2473, Psest_3701; 3-oxoacyl-[acyl-carrier-protein] synthase II: Psest_1690, Psest_3704.
7) 3-Ketopimeloyl-[acp] methyl ester <=> 3-Hydroxypimeloyl-[acp] methyl ester. 3-Ketopimeloyl-[acp] methyl ester + NADPH + H+ <=> 3-Hydroxypimeloyl-[acp] methyl ester + NADP+ (R10120, EC 1.1.1.100). Catalysed by 3-oxoacyl-[acyl-carrier protein] reductase: Psest_1147, Psest_1688, Psest_2358, Psest_3703.
8) 3-Hydroxypimeloyl-[acp] methyl ester <=> Enoylpimeloyl-[acp] methyl ester. 3-Hydroxypimeloyl-[acp] methyl ester <=> Enoylpimeloyl-[acp] methyl ester + H2O (R10121, EC 4.2.1.59). Catalysed by 3-hydroxyacyl-[acyl-carrier-protein] dehydratase: Psest_2831.
9) Enoylpimeloyl-[acp] methyl ester <=> Pimeloyl-[acyl-carrier protein] methyl ester. Enoylpimeloyl-[acp] methyl ester + NADPH + H+ <=> Pimeloyl-[acyl-carrier protein] methyl ester + NADP+ (R10122, EC 1.3.1.10). Catalysed by enoyl-[acyl-carrier protein] reductase I: Psest_2063.
10) Pimeloyl-[acyl-carrier protein] methyl ester <=> Pimeloyl-[acyl-carrier protein]. Pimeloyl-[acyl-carrier protein] methyl ester + H2O <=> Pimeloyl-[acyl-carrier protein] + Methanol (R09725, EC 3.1.1.85). Catalysed by pimeloyl-[acyl-carrier protein] methyl ester esterase: Psest_0413.

Riboflavin biosynthesis, plants and bacteria, GTP => riboflavin/FMN/FAD (module M00125, complete in this genome):
1) GTP <=> 2,5-Diamino-6-(5-phospho-D-ribosylamino)pyrimidin-4(3H)-one. GTP + 4 H2O <=> Formate + 2,5-Diamino-6-(5-phospho-D-ribosylamino)pyrimidin-4(3H)-one + 2 Orthophosphate (R00425, EC 3.5.4.25). Catalysed by GTP cyclohydrolase II: Psest_3544; 3,4-dihydroxy 2-butanone 4-phosphate synthase / GTP cyclohydrolase II: Psest_3550.
2) 2,5-Diamino-6-(5-phospho-D-ribosylamino)pyrimidin-4(3H)-one <=> 5-Amino-6-(5'-phosphoribosylamino)uracil. 2,5-Diamino-6-(5-phospho-D-ribosylamino)pyrimidin-4(3H)-one + H2O <=> 5-Amino-6-(5'-phosphoribosylamino)uracil + Ammonia (R03459, EC 3.5.4.26). Catalysed by diaminohydroxyphosphoribosylaminopyrimidine deaminase / 5-amino-6-(5-phosphoribosylamino)uracil reductase: Psest_3552.
3) 5-Amino-6-(5'-phosphoribosylamino)uracil <=> 5-Amino-6-(5'-phospho-D-ribitylamino)uracil. 5-Amino-6-(5'-phospho-D-ribitylamino)uracil + NADP+ <=> 5-Amino-6-(5'-phosphoribosylamino)uracil + NADPH + H+ (R03458, EC 1.1.1.193). Catalysed by diaminohydroxyphosphoribosylaminopyrimidine deaminase / 5-amino-6-(5-phosphoribosylamino)uracil reductase: Psest_3552.
4) 5-Amino-6-(5'-phospho-D-ribitylamino)uracil <=> 5-Amino-6-(1-D-ribitylamino)uracil. 5-Amino-6-(5'-phospho-D-ribitylamino)uracil + H2O <=> 5-Amino-6-(1-D-ribitylamino)uracil + Orthophosphate (R07280, EC 3.1.3.104). Catalysed by FMN hydrolase / 5-amino-6-(5-phospho-D-ribitylamino)uracil phosphatase: Psest_3768.
5) New starting compound: D-Ribulose 5-phosphate <=> L-3,4-Dihydroxybutan-2-one 4-phosphate. D-Ribulose 5-phosphate <=> L-3,4-Dihydroxybutan-2-one 4-phosphate + Formate (R07281, EC 4.1.99.12). Catalysed by 3,4-dihydroxy 2-butanone 4-phosphate synthase / GTP cyclohydrolase II: Psest_3550.
6) 5-Amino-6-(1-D-ribitylamino)uracil + L-3,4-Dihydroxybutan-2-one 4-phosphate <=> 6,7-Dimethyl-8-(D-ribityl)lumazine. 5-Amino-6-(1-D-ribitylamino)uracil + L-3,4-Dihydroxybutan-2-one 4-phosphate <=> 6,7-Dimethyl-8-(D-ribityl)lumazine + 2 H2O + Orthophosphate (R04457, EC 2.5.1.78). Catalysed by 6,7-dimethyl-8-ribityllumazine synthase: Psest_3549.
7) 6,7-Dimethyl-8-(D-ribityl)lumazine <=> Riboflavin. 2 6,7-Dimethyl-8-(D-ribityl)lumazine <=> Riboflavin + 5-Amino-6-(1-D-ribitylamino)uracil (R00066, EC 2.5.1.9). Catalysed by riboflavin synthase: Psest_3551.
8) Riboflavin <=> FMN. ATP + Riboflavin <=> ADP + FMN (R00549, EC 2.7.1.26). Catalysed by riboflavin kinase / FMN adenylyltransferase: Psest_3380.
9) FMN <=> FAD. ATP + FMN <=> Diphosphate + FAD (R00161, EC 2.7.7.2). Catalysed by riboflavin kinase / FMN adenylyltransferase: Psest_3380.

Histidine biosynthesis, PRPP => histidine (module M00026, complete in this genome):
1) 5-Phospho-alpha-D-ribose 1-diphosphate <=> 1-(5-Phospho-D-ribosyl)-ATP. 1-(5-Phospho-D-ribosyl)-ATP + Diphosphate <=> ATP + 5-Phospho-alpha-D-ribose 1-diphosphate (R01071, EC 2.4.2.17). Catalysed by ATP phosphoribosyltransferase: Psest_3299; ATP phosphoribosyltransferase regulatory subunit: Psest_0687.
2) 1-(5-Phospho-D-ribosyl)-ATP <=> Phosphoribosyl-AMP. 1-(5-Phospho-D-ribosyl)-ATP + H2O <=> Phosphoribosyl-AMP + Diphosphate (R04035, EC 3.6.1.31). Catalysed by phosphoribosyl-ATP pyrophosphohydrolase: Psest_3944.
3) Phosphoribosyl-AMP <=> 5-(5-Phospho-D-ribosylaminoformimino)-1-(5-phosphoribosyl)-imidazole-4-carboxamide. Phosphoribosyl-AMP + H2O <=> 5-(5-Phospho-D-ribosylaminoformimino)-1-(5-phosphoribosyl)-imidazole-4-carboxamide (R04037, EC 3.5.4.19). Catalysed by phosphoribosyl-AMP cyclohydrolase: Psest_3943.
4) 5-(5-Phospho-D-ribosylaminoformimino)-1-(5-phosphoribosyl)-imidazole-4-carboxamide <=> N-(5'-Phospho-D-1'-ribulosylformimino)-5-amino-1-(5''-phospho-D-ribosyl)-4-imidazolecarboxamide (R04640, EC 5.3.1.16). Catalysed by phosphoribosylformimino-5-aminoimidazole carboxamide ribotide isomerase: Psest_0155.
5) N-(5'-Phospho-D-1'-ribulosylformimino)-5-amino-1-(5''-phospho-D-ribosyl)-4-imidazolecarboxamide <=> D-erythro-1-(Imidazol-4-yl)glycerol 3-phosphate. N-(5'-Phospho-D-1'-ribulosylformimino)-5-amino-1-(5''-phospho-D-ribosyl)-4-imidazolecarboxamide + L-Glutamine <=> D-erythro-1-(Imidazol-4-yl)glycerol 3-phosphate + 1-(5'-Phosphoribosyl)-5-amino-4-imidazolecarboxamide + L-Glutamate (R04558, EC 4.3.2.10). Catalysed by imidazole glycerol-phosphate synthase subunit HisF: Psest_0156; imidazole glycerol-phosphate synthase subunit HisH: Psest_0153.
6) D-erythro-1-(Imidazol-4-yl)glycerol 3-phosphate <=> 3-(Imidazol-4-yl)-2-oxopropyl phosphate. D-erythro-1-(Imidazol-4-yl)glycerol 3-phosphate <=> 3-(Imidazol-4-yl)-2-oxopropyl phosphate + H2O (R03457, EC 4.2.1.19). Catalysed by imidazoleglycerol-phosphate dehydratase: Psest_0152.
7) 3-(Imidazol-4-yl)-2-oxopropyl phosphate <=> L-Histidinol phosphate. L-Histidinol phosphate + 2-Oxoglutarate <=> 3-(Imidazol-4-yl)-2-oxopropyl phosphate + L-Glutamate (R03243, EC 2.6.1.9). Catalysed by histidinol-phosphate aminotransferase: Psest_1985, Psest_3297.
8) L-Histidinol phosphate <=> L-Histidinol. Reaction R03013. No gene is listed for this step.
9) L-Histidinol <=> L-Histidinal. L-Histidinol + NAD+ <=> L-Histidinal + NADH + H+ (R03012, EC 1.1.1.23). Catalysed by histidinol dehydrogenase: Psest_3298.
10) L-Histidinal <=> L-Histidine. L-Histidinal + H2O + NAD+ <=> L-Histidine + NADH + H+ (R01163, EC 1.1.1.23). Catalysed by histidinol dehydrogenase: Psest_3298.

Ubiquinone biosynthesis, prokaryotes, chorismate (+ polyprenyl-PP) => ubiquinol (module M00117, complete in this genome):
1) Chorismate <=> 4-Hydroxybenzoate. 4-Hydroxybenzoate + Pyruvate <=> Chorismate (R01302, EC 4.1.3.40). Catalysed by chorismate lyase: Psest_3843.
2) 4-Hydroxybenzoate + all-trans-Polyprenyl diphosphate <=> 4-Hydroxy-3-polyprenylbenzoate. all-trans-Polyprenyl diphosphate + 4-Hydroxybenzoate <=> 4-Hydroxy-3-polyprenylbenzoate + Diphosphate (R05000, EC 2.5.1.39). Catalysed by 4-hydroxybenzoate polyprenyltransferase: Psest_3844.
3) 4-Hydroxy-3-polyprenylbenzoate <=> 2-Polyprenylphenol. 2-Polyprenylphenol + CO2 <=> 4-Hydroxy-3-polyprenylbenzoate (R04985, EC 4.1.1.98). Catalysed by 4-hydroxy-3-polyprenylbenzoate decarboxylase: Psest_3728; flavin prenyltransferase: Psest_0674.
4) 2-Polyprenylphenol <=> 2-Polyprenyl-6-hydroxyphenol. 2-Polyprenylphenol + NADPH + H+ + Oxygen <=> 2-Polyprenyl-6-hydroxyphenol + NADP+ + H2O (R08768, EC 1.14.13.240). Catalysed by 2-polyprenylphenol 6-hydroxylase: Psest_0178.
5) 2-Polyprenyl-6-hydroxyphenol <=> 2-Polyprenyl-6-methoxyphenol. 2-Polyprenyl-6-hydroxyphenol + S-Adenosyl-L-methionine <=> 2-Polyprenyl-6-methoxyphenol + S-Adenosyl-L-homocysteine (R08769, EC 2.1.1.222). Catalysed by 2-polyprenyl-6-hydroxyphenyl methylase / 3-demethylubiquinone-9 3-methyltransferase: Psest_2002.
6) 2-Polyprenyl-6-methoxyphenol <=> 2-Methoxy-6-all-trans-polyprenyl-1,4-benzoquinol. 2-Polyprenyl-6-methoxyphenol + Oxygen <=> 2-Methoxy-6-all-trans-polyprenyl-1,4-benzoquinol + H2O (R12658, EC 1.14.13.-). Catalysed by 2-octaprenyl-6-methoxyphenol hydroxylase: Psest_0176.
7) 2-Methoxy-6-all-trans-polyprenyl-1,4-benzoquinol <=> 5-Methoxy-2-methyl-3-(all-trans-polyprenyl)benzene-1,4-diol. S-Adenosyl-L-methionine + 2-Methoxy-6-all-trans-polyprenyl-1,4-benzoquinol <=> S-Adenosyl-L-homocysteine + 5-Methoxy-2-methyl-3-(all-trans-polyprenyl)benzene-1,4-diol (R09737, EC 2.1.1.201). Catalysed by demethylmenaquinone methyltransferase / 2-methoxy-6-polyprenyl-1,4-benzoquinol methylase: Psest_3940.
8) 5-Methoxy-2-methyl-3-(all-trans-polyprenyl)benzene-1,4-diol <=> 3-Demethylubiquinol. 5-Methoxy-2-methyl-3-(all-trans-polyprenyl)benzene-1,4-diol + Reduced acceptor + Oxygen <=> 3-Demethylubiquinol + Acceptor + H2O (R12067, EC 1.14.99.60). Catalysed by 3-demethoxyubiquinol 3-hydroxylase: Psest_3644.
9) 3-Demethylubiquinol <=> Ubiquinol. S-Adenosyl-L-methionine + 3-Demethylubiquinol <=> S-Adenosyl-L-homocysteine + Ubiquinol (R12657, EC 2.1.1.64). Catalysed by 2-polyprenyl-6-hydroxyphenyl methylase / 3-demethylubiquinone-9 3-methyltransferase: Psest_2002.

C5 isoprenoid biosynthesis, non-mevalonate pathway (module M00096, complete in this genome):
1) D-Glyceraldehyde 3-phosphate + Pyruvate <=> 1-Deoxy-D-xylulose 5-phosphate. Pyruvate + D-Glyceraldehyde 3-phosphate <=> 1-Deoxy-D-xylulose 5-phosphate + CO2 (R05636, EC 2.2.1.7). Catalysed by 1-deoxy-D-xylulose-5-phosphate synthase: Psest_0641.
2) 1-Deoxy-D-xylulose 5-phosphate <=> 2-C-Methyl-D-erythritol 4-phosphate. 2-C-Methyl-D-erythritol 4-phosphate + NADP+ <=> 1-Deoxy-D-xylulose 5-phosphate + NADPH + H+ (R05688, EC 1.1.1.267). Catalysed by 1-deoxy-D-xylulose-5-phosphate reductoisomerase: Psest_2836.
3) 2-C-Methyl-D-erythritol 4-phosphate <=> 4-(Cytidine 5'-diphospho)-2-C-methyl-D-erythritol. 2-C-Methyl-D-erythritol 4-phosphate + CTP <=> 4-(Cytidine 5'-diphospho)-2-C-methyl-D-erythritol + Diphosphate (R05633, EC 2.7.7.60). Catalysed by 2-C-methyl-D-erythritol 4-phosphate cytidylyltransferase: Psest_2820.
4) 4-(Cytidine 5'-diphospho)-2-C-methyl-D-erythritol <=> 2-Phospho-4-(cytidine 5'-diphospho)-2-C-methyl-D-erythritol. 4-(Cytidine 5'-diphospho)-2-C-methyl-D-erythritol + ATP <=> 2-Phospho-4-(cytidine 5'-diphospho)-2-C-methyl-D-erythritol + ADP (R05634, EC 2.7.1.148). Catalysed by 4-diphosphocytidyl-2-C-methyl-D-erythritol kinase: Psest_1109.
5) 2-Phospho-4-(cytidine 5'-diphospho)-2-C-methyl-D-erythritol <=> 2-C-Methyl-D-erythritol 2,4-cyclodiphosphate. 2-Phospho-4-(cytidine 5'-diphospho)-2-C-methyl-D-erythritol <=> 2-C-Methyl-D-erythritol 2,4-cyclodiphosphate + CMP (R05637, EC 4.6.1.12). Catalysed by 2-C-methyl-D-erythritol 2,4-cyclodiphosphate synthase: Psest_2812.
6) 2-C-Methyl-D-erythritol 2,4-cyclodiphosphate <=> 1-Hydroxy-2-methyl-2-butenyl 4-diphosphate. 2-C-Methyl-D-erythritol 2,4-cyclodiphosphate + 2 Reduced ferredoxin <=> 1-Hydroxy-2-methyl-2-butenyl 4-diphosphate + H2O + 2 Oxidized ferredoxin (R08689, EC 1.17.7.1). Catalysed by (E)-4-hydroxy-3-methylbut-2-enyl-diphosphate synthase: Psest_1262. Alternatively: 1-Hydroxy-2-methyl-2-butenyl 4-diphosphate + H2O + Oxidized flavodoxin <=> 2-C-Methyl-D-erythritol 2,4-cyclodiphosphate + Reduced flavodoxin (R10859, EC 1.17.7.3). Catalysed by (E)-4-hydroxy-3-methylbut-2-enyl-diphosphate synthase: Psest_1262.
7) 1-Hydroxy-2-methyl-2-butenyl 4-diphosphate <=> Isopentenyl diphosphate. 1-Hydroxy-2-methyl-2-butenyl 4-diphosphate + 2 Reduced ferredoxin + 2 H+ <=> Isopentenyl diphosphate + 2 Oxidized ferredoxin + H2O (R05884, EC 1.17.7.4). Catalysed by 4-hydroxy-3-methylbut-2-en-1-yl diphosphate reductase: Psest_3376.
8) Isopentenyl diphosphate <=> Dimethylallyl diphosphate (R01123, EC 5.3.3.2). Catalysed by isopentenyl-diphosphate Delta-isomerase: Psest_0401.

Deoxyribonucleotide biosynthesis, ADP/GDP/CDP/UDP => dATP/dGTP/dCTP/dUTP (module M00053, complete in this genome):
1) ADP <=> dADP. dADP + Thioredoxin disulfide + H2O <=> Thioredoxin + ADP (R02017, EC 1.17.4.1). Catalysed by ribonucleoside-diphosphate reductase alpha chain: Psest_2731, Psest_4225; ribonucleoside-diphosphate reductase beta chain: Psest_2732.
2) dADP <=> dATP. ATP + dADP <=> ADP + dATP (R01137, EC 2.7.4.6). Catalysed by nucleoside-diphosphate kinase: Psest_1258.
3) New starting compound: GDP <=> dGDP. dGDP + Thioredoxin disulfide + H2O <=> GDP + Thioredoxin (R02019, EC 1.17.4.1). Catalysed by ribonucleoside-diphosphate reductase alpha chain: Psest_2731, Psest_4225; ribonucleoside-diphosphate reductase beta chain: Psest_2732.
4) dGDP <=> dGTP. ATP + dGDP <=> ADP + dGTP (R01857, EC 2.7.4.6). Catalysed by nucleoside-diphosphate kinase: Psest_1258.
5) New starting compound: CDP <=> dCDP. dCDP + Thioredoxin disulfide + H2O <=> Thioredoxin + CDP (R02024, EC 1.17.4.1). Catalysed by ribonucleoside-diphosphate reductase alpha chain: Psest_2731, Psest_4225; ribonucleoside-diphosphate reductase beta chain: Psest_2732.
6) dCDP <=> dCTP. ATP + dCDP <=> ADP + dCTP (R02326, EC 2.7.4.6). Catalysed by nucleoside-diphosphate kinase: Psest_1258.
7) New starting compound: UDP <=> dUDP. dUDP + Thioredoxin disulfide + H2O <=> Thioredoxin + UDP (R02018, EC 1.17.4.1). Catalysed by ribonucleoside-diphosphate reductase alpha chain: Psest_2731, Psest_4225; ribonucleoside-diphosphate reductase beta chain: Psest_2732.
8) dUDP <=> dUTP. ATP + dUDP <=> ADP + dUTP (R02331, EC 2.7.4.6). Catalysed by nucleoside-diphosphate kinase: Psest_1258.

Gluconeogenesis, oxaloacetate => fructose-6P (module M00003, complete in this genome):
1) Oxaloacetate <=> Phosphoenolpyruvate. ATP + Oxaloacetate <=> ADP + Phosphoenolpyruvate + CO2 (R00341, EC 4.1.1.49). Catalysed by phosphoenolpyruvate carboxykinase (ATP): Psest_3988.
2) Phosphoenolpyruvate <=> 2-Phospho-D-glycerate. Reaction R00658 (Psest_2822), as in step 9 of module M00001.
3) 2-Phospho-D-glycerate <=> 3-Phospho-D-glycerate. Reaction R01518 (Psest_0162), as in step 8 of module M00001.
4) 3-Phospho-D-glycerate <=> 3-Phospho-D-glyceroyl phosphate. Reaction R01512 (Psest_0330), as in step 7 of module M00001.
5) 3-Phospho-D-glyceroyl phosphate <=> D-Glyceraldehyde 3-phosphate. Reaction R01061 (Psest_1654, Psest_3784), as in step 6 of module M00001.
6) D-Glyceraldehyde 3-phosphate <=> Glycerone phosphate. Reaction R01015 (Psest_0975), as in step 5 of module M00001.
7) Glycerone phosphate + D-Glyceraldehyde 3-phosphate <=> D-Fructose 1,6-bisphosphate. Reaction R01068 (Psest_0333), as in step 4 of module M00001.
8) D-Fructose 1,6-bisphosphate <=> D-Fructose 6-phosphate. D-Fructose 1,6-bisphosphate + H2O <=> D-Fructose 6-phosphate + Orthophosphate (R00762, EC 3.1.3.11). Catalysed by fructose-1,6-bisphosphatase I: Psest_3956.

Benzoate degradation, benzoate => catechol / methylbenzoate => methylcatechol (module M00551, complete in this genome):
1) Benzoate <=> (1R,6S)-1,6-Dihydroxycyclohexa-2,4-diene-1-carboxylate. Benzoate + NADH + H+ + Oxygen <=> (1R,6S)-1,6-Dihydroxycyclohexa-2,4-diene-1-carboxylate + NAD+ (R05621, EC 1.14.12.10). Catalysed by benzoate/toluate 1,2-dioxygenase subunit alpha: Psest_2699; benzoate/toluate 1,2-dioxygenase subunit beta: Psest_2698; benzoate/toluate 1,2-dioxygenase reductase component: Psest_2697.
2) (1R,6S)-1,6-Dihydroxycyclohexa-2,4-diene-1-carboxylate <=> Catechol. (1R,6S)-1,6-Dihydroxycyclohexa-2,4-diene-1-carboxylate + NAD+ <=> Catechol + NADH + CO2 + H+ (R00813, EC 1.3.1.25). Catalysed by dihydroxycyclohexadiene carboxylate dehydrogenase: Psest_2696.
3) New starting compound: Toluate <=> cis-1,2-Dihydroxy-4-methylcyclohexa-3,5-diene-1-carboxylate. Toluate + Oxygen + NADH + H+ <=> cis-1,2-Dihydroxy-4-methylcyclohexa-3,5-diene-1-carboxylate + NAD+ (R05290, EC 1.14.12.-). Catalysed by benzoate/toluate 1,2-dioxygenase subunit alpha: Psest_2699; benzoate/toluate 1,2-dioxygenase subunit beta: Psest_2698; benzoate/toluate 1,2-dioxygenase reductase component: Psest_2697.
4) cis-1,2-Dihydroxy-4-methylcyclohexa-3,5-diene-1-carboxylate <=> 4-Methylcatechol. cis-1,2-Dihydroxy-4-methylcyclohexa-3,5-diene-1-carboxylate + NAD+ <=> 4-Methylcatechol + CO2 + NADH + H+ (R05292, EC 1.3.1.67). Catalysed by dihydroxycyclohexadiene carboxylate dehydrogenase: Psest_2696.
5) New starting compound: o-Toluate <=> 1,2-Dihydroxy-6-methylcyclohexa-3,5-dienecarboxylate. o-Toluate + Oxygen + NADH + H+ <=> 1,2-Dihydroxy-6-methylcyclohexa-3,5-dienecarboxylate + NAD+ (R05428, EC 1.14.12.-). Catalysed by benzoate/toluate 1,2-dioxygenase subunit alpha: Psest_2699; benzoate/toluate 1,2-dioxygenase subunit beta: Psest_2698; benzoate/toluate 1,2-dioxygenase reductase component: Psest_2697.
6) 1,2-Dihydroxy-6-methylcyclohexa-3,5-dienecarboxylate <=> 2,3-Dihydroxytoluene. 1,2-Dihydroxy-6-methylcyclohexa-3,5-dienecarboxylate + NAD+ <=> 2,3-Dihydroxytoluene + NADH + CO2 + H+ (R05314, EC 1.3.1.68). Catalysed by dihydroxycyclohexadiene carboxylate dehydrogenase: Psest_2696.
7) New starting compound: m-Methylbenzoate <=> 1,6-Dihydroxy-5-methylcyclohexa-2,4-dienecarboxylate. m-Methylbenzoate + NADH + Oxygen + H+ <=> 1,6-Dihydroxy-5-methylcyclohexa-2,4-dienecarboxylate + NAD+ (R05665, EC 1.14.12.-). Catalysed by benzoate/toluate 1,2-dioxygenase subunit alpha: Psest_2699; benzoate/toluate 1,2-dioxygenase subunit beta: Psest_2698; benzoate/toluate 1,2-dioxygenase reductase component: Psest_2697.
8) 1,6-Dihydroxy-5-methylcyclohexa-2,4-dienecarboxylate <=> 2,3-Dihydroxytoluene. 1,6-Dihydroxy-5-methylcyclohexa-2,4-dienecarboxylate + NAD+ <=> 2,3-Dihydroxytoluene + CO2 + NADH + H+ (R05309, EC 1.3.1.-). Catalysed by dihydroxycyclohexadiene carboxylate dehydrogenase: Psest_2696.

Siroheme biosynthesis, glutamyl-tRNA => siroheme (module M00846, complete in this genome):
1) L-Glutamyl-tRNA(Glu) <=> (S)-4-Amino-5-oxopentanoate. Reaction R04109 (Psest_1112), as in step 2 of module M00121.
2) (S)-4-Amino-5-oxopentanoate <=> 5-Aminolevulinate. Reaction R02272 (Psest_0535), as in step 3 of module M00121.
3) 5-Aminolevulinate <=> Porphobilinogen. Reaction R00036 (Psest_3733), as in step 4 of module M00121.
4) Porphobilinogen <=> Hydroxymethylbilane. Reaction R00084 (Psest_3748), as in step 5 of module M00121.
5) Hydroxymethylbilane <=> Uroporphyrinogen III. Reaction R03165 (Psest_3747), as in step 6 of module M00121.
6) Uroporphyrinogen III <=> Precorrin 2. 2 S-Adenosyl-L-methionine + Uroporphyrinogen III <=> 2 S-Adenosyl-L-homocysteine + Precorrin 2 (R03194, EC 2.1.1.107). Catalysed by uroporphyrin-III C-methyltransferase / precorrin-2 dehydrogenase / sirohydrochlorin ferrochelatase: Psest_2037; uroporphyrin-III C-methyltransferase: Psest_0810, Psest_1925; uroporphyrin-III C-methyltransferase: Psest_3746.
7) Precorrin 2 <=> Sirohydrochlorin. Precorrin 2 + NAD+ <=> Sirohydrochlorin + NADH + H+ (R03947, EC 1.3.1.76). Catalysed by uroporphyrin-III C-methyltransferase / precorrin-2 dehydrogenase / sirohydrochlorin ferrochelatase: Psest_2037.
8) Sirohydrochlorin <=> Siroheme. Siroheme + 2 H+ <=> Fe2+ + Sirohydrochlorin (R02864, EC 4.99.1.4). Catalysed by uroporphyrin-III C-methyltransferase / precorrin-2 dehydrogenase / sirohydrochlorin ferrochelatase: Psest_2037.

Ubiquinone biosynthesis, O2-independent, prokaryotes, chorismate (+ polyprenyl-PP) => ubiquinol (module M00989, complete in this genome):
1) Chorismate <=> 4-Hydroxybenzoate. Reaction R01302 (Psest_3843), as in step 1 of module M00117.
2) 4-Hydroxybenzoate + all-trans-Polyprenyl diphosphate <=> 4-Hydroxy-3-polyprenylbenzoate. Reaction R05000 (Psest_3844), as in step 2 of module M00117.
3) 4-Hydroxy-3-polyprenylbenzoate <=> 2-Polyprenylphenol. Reaction R04985 (Psest_3728, Psest_0674), as in step 3 of module M00117.
4) 2-Polyprenylphenol <=> 2-Polyprenyl-6-hydroxyphenol. 2-Polyprenylphenol + Prephenate + Acceptor <=> 2-Polyprenyl-6-hydroxyphenol + Phenylpyruvate + CO2 + Reduced acceptor (R13439, EC 1.97.1.15). Catalysed by 2-(all-trans-polyprenyl)phenol 6-hydroxylase (prephenate) UbiU: Psest_0835; 2-(all-trans-polyprenyl)phenol 6-hydroxylase (prephenate) UbiV: Psest_0836.
5) 2-Polyprenyl-6-hydroxyphenol <=> 2-Polyprenyl-6-methoxyphenol. Reaction R08769 (Psest_2002), as in step 5 of module M00117.
6) 2-Polyprenyl-6-methoxyphenol <=> 2-Methoxy-6-all-trans-polyprenyl-1,4-benzoquinol. 2-Polyprenyl-6-methoxyphenol + Prephenate + Acceptor <=> 2-Methoxy-6-all-trans-polyprenyl-1,4-benzoquinol + Phenylpyruvate + CO2 + Reduced acceptor (R13440, EC 1.97.1.15). Catalysed by 2-(all-trans-polyprenyl)phenol 6-hydroxylase (prephenate) UbiU: Psest_0835; 2-(all-trans-polyprenyl)phenol 6-hydroxylase (prephenate) UbiV: Psest_0836.
7) 2-Methoxy-6-all-trans-polyprenyl-1,4-benzoquinol <=> 5-Methoxy-2-methyl-3-(all-trans-polyprenyl)benzene-1,4-diol. Reaction R09737 (Psest_3940), as in step 7 of module M00117.
8) 5-Methoxy-2-methyl-3-(all-trans-polyprenyl)benzene-1,4-diol <=> 3-Demethylubiquinol. 5-Methoxy-2-methyl-3-(all-trans-polyprenyl)benzene-1,4-diol + Prephenate + Acceptor <=> 3-Demethylubiquinol + Phenylpyruvate + CO2 + Reduced acceptor (R13441, EC 1.97.1.15). Catalysed by 2-(all-trans-polyprenyl)phenol 6-hydroxylase (prephenate) UbiU: Psest_0835; 2-(all-trans-polyprenyl)phenol 6-hydroxylase (prephenate) UbiV: Psest_0836.
9) 3-Demethylubiquinol <=> Ubiquinol. Reaction R12657 (Psest_2002), as in step 9 of module M00117.

PreQ1 biosynthesis, GTP => 7-Aminomethyl-7-deazaguanine (module M00988, complete in this genome):
1) GTP <=> Formamidopyrimidine nucleoside triphosphate. Reaction R00428 (Psest_1992, Psest_2386), as in step 1 of module M00126.
